One subsystem of AGORA2 Salmonella enterica subsp enterica serovar Montevideo str 413180, a genome-scale metabolic model of Salmonella enterica subsp enterica serovar Montevideo str 413180, version 2.01: 38 reactions and 38 genes.

- CMP + 2 proton + Plasmenylethanolamine ⇌ 1-Alkenyl-2-acylglycerol + CDP-ethanolamine(1-) in the cytosol. R07384, encoded by WP_000964138.1 or QX48_RS21135.
- Ethanolamine → Acetaldehyde + Ammonium in the cytosol. Ethanolamine ammonia-lyase (EC 4.3.1.7), encoded by (WP_000769990.1 or QX48_RS00790) or (WP_000372338.1 or QX48_RS00795) or (QX48_RS17175 or WP_000423766.1).
- Ethanolamine + hydrogenphosphate → (2-Aminoethyl)phosphonate + Hydrogen peroxide in the cytosol. Ethanolamine phosphorylase (EC 4.99.1.-), encoded by QX48_RS22180 or QX48_RS02465.
- Acetyl-CoA + D-Glucosamine 1-phosphate → N-Acetyl-D-glucosamine 1-phosphate + Coenzyme A + proton in the cytosol. glucosamine-1-phosphate N-acetyltransferase (EC 2.3.1.157), encoded by 858315.3.53_5_4.peg.
- ATP + Ammonium + Undecaprenyl-diphospho-N-acetylmuramoyl-(N-acetylglucosamine)-L-alanyl-D-glutamyl-L-lysyl-D-alanyl-D-alanine → ADP + proton + hydrogenphosphate + Undecaprenyl-diphospho-N-acetylmuramoyl-(N-acetylglucosamine)-L-alanyl-D-glutaminyl-L-lysyl-D-alanyl-D-alanine in the cytosol. glutamine synthetase (uaaAgld) (EC 6.3.1.2), encoded by QX48_RS09655.
- Glycerol 3-phosphate + fa6coa,Iso-C16:0 CoA Isohexadecanoyl-CoA ⇌ 1-hexadecanoyl-sn-glycerol 3-phosphate + Coenzyme A in the cytosol. Hexadecanoyl(palmitoyl)-glycerol-3-phosphate O-acyltransferase, encoded by (QX48_RS15280 or WP_001272785.1) or (QX48_RS13540 and QX48_RS04160).
- D-Glucosamine 1-phosphate ⇌ D-Glucosamine 6-phosphate in the cytosol. phosphoglucosamine mutase (EC 5.4.2.10), encoded by 858315.3.1439_3.peg.
- Glycerol 3-phosphate + Stearoyl-CoA (n-C18:0CoA) → 1-octadecanoyl-sn-glycerol 3-phosphate + Coenzyme A in the cytosol. Stearoyl-glycerol-3-phosphate O-acyltransferase, encoded by (QX48_RS15280 or WP_001272785.1) or (QX48_RS04160 and QX48_RS13540).
- Glycerol 3-phosphate + Tetradecanoyl-CoA (n-C14:0CoA) ⇌ 1-tetradecanoyl-sn-glycerol 3-phosphate + Coenzyme A in the cytosol. Tetradecanoyl-CoA(myristoyl)-glycerol-3-phosphate O-acyltransferase, encoded by (QX48_RS15280 or WP_001272785.1) or (QX48_RS04160 and QX48_RS13540).
- dTDP-4-dehydro-6-deoxy-alpha-D-glucose(2-) + L-glutamate → 2-Oxoglutarate + dTDP-4-amino-4,6-dideoxy-D-galactose in the cytosol. dTDP-4-amino-4,6-dideoxy-D-glucose transaminase (EC 2.6.1.59), encoded by QX48_RS10375.
- Acetyl-CoA + dTDP-4-amino-4,6-dideoxy-D-galactose → Coenzyme A + dTDP-4-acetamido-4,6-dideoxy-D-galactose + proton in the cytosol. dTDP-4-amino-4,6-dideoxy-D-glucose acetyltransferase (EC 2.3.1.210), encoded by QX48_RS10370.
- dTDP-4-dehydro-6-deoxy-alpha-D-glucose(2-) → dTDP-4-dehydro-6-deoxy-L-mannose(2-) in the cytosol. DTDP-4-Dehydrorhamnose 3, 5-Epimerase (EC 5.1.3.13), no gene assigned.
- Myristoyllipoteichoic acid (n=24), linked, unsubstituted + 24 UDP-N-acetyl-alpha-D-glucosamine(2-) ⇌ 24 proton + Myristoyllipoteichoic acid (n=24), linked, N-acetyl-D-glucosamine + 24 UDP in the cytosol. myristoyl-lipoteichoic acid synthesis (n=24), linked, N-acetylglucosamine substituted (EC 2.7.8.-), encoded by QX48_RS10340.
- Palmitoyllipoteichoic acid (n=24), linked, unsubstituted + 24 UDP-N-acetyl-alpha-D-glucosamine(2-) ⇌ 24 proton + Palmitoyllipoteichoic acid (n=24), linked, N-acetyl-D-glucosamine + 24 UDP in the cytosol. palmitoyl-lipoteichoic acid synthesis (n=24), linked, N-acetylglucosamine substituted (EC 2.7.8.-), encoded by QX48_RS10340.
- Stearoyllipoteichoic acid (n=24), linked, unsubstituted + 24 UDP-N-acetyl-alpha-D-glucosamine(2-) ⇌ 24 proton + Stearoyllipoteichoic acid (n=24), linked, N-acetyl-D-glucosamine + 24 UDP in the cytosol. stearoyl-lipoteichoic acid synthesis (n=24), linked, N-acetylglucosamine substituted (EC 2.7.8.-), encoded by QX48_RS10340.
- Anteisopentadecanoyllipoteichoic acid (n=24), linked, unsubstituted + 24 UDP-N-acetyl-alpha-D-glucosamine(2-) ⇌ Anteisopentadecanoyllipoteichoic acid (n=24), linked, N-acetyl-D-glucosamine + 24 proton + 24 UDP in the cytosol. anteisopentadecanoyl-lipoteichoic acid synthesis (n=24), linked, N-acetylglucosamine substituted (EC 2.7.8.-), encoded by QX48_RS10340.
- Anteisoheptadecanoyllipoteichoic acid (n=24), linked, unsubstituted + 24 UDP-N-acetyl-alpha-D-glucosamine(2-) ⇌ Anteisoheptadecanoyllipoteichoic acid (n=24), linked, N-acetyl-D-glucosamine + 24 proton + 24 UDP in the cytosol. anteisoheptadecanoyl-lipoteichoic acid synthesis (n=24), linked, N-acetylglucosamine substituted (EC 2.7.8.-), encoded by QX48_RS10340.
- Isotetradecanoyllipoteichoic acid (n=24), linked, unsubstituted + 24 UDP-N-acetyl-alpha-D-glucosamine(2-) ⇌ 24 proton + Isotetradecanoyllipoteichoic acid (n=24), linked, N-acetyl-D-glucosamine + 24 UDP in the cytosol. isotetradecanoyl-lipoteichoic acid synthesis (n=24), linked, N-acetylglucosamine substituted (EC 2.7.8.-), encoded by QX48_RS10340.
- Isopentadecanoyllipoteichoic acid (n=24), linked, unsubstituted + 24 UDP-N-acetyl-alpha-D-glucosamine(2-) ⇌ 24 proton + Isopentadecanoyllipoteichoic acid (n=24), linked, N-acetyl-D-glucosamine + 24 UDP in the cytosol. isopentadecanoyl-lipoteichoic acid synthesis (n=24), linked, N-acetylglucosamine substituted (EC 2.7.8.-), encoded by QX48_RS10340.
- Isohexadecanoyllipoteichoic acid (n=24), linked, unsubstituted + 24 UDP-N-acetyl-alpha-D-glucosamine(2-) ⇌ 24 proton + Isohexadecanoyllipoteichoic acid (n=24), linked, N-acetyl-D-glucosamine + 24 UDP in the cytosol. isohexadecanoyl-lipoteichoic acid synthesis (n=24), linked, N-acetylglucosamine substituted (EC 2.7.8.-), encoded by QX48_RS10340.
- Isoheptadecanoyllipoteichoic acid (n=24), linked, unsubstituted + 24 UDP-N-acetyl-alpha-D-glucosamine(2-) ⇌ 24 proton + Isoheptadecanoyllipoteichoic acid (n=24), linked, N-acetyl-D-glucosamine + 24 UDP in the cytosol. isoheptadecanoyl-lipoteichoic acid synthesis (n=24), linked, N-acetylglucosamine substituted (EC 2.7.8.-), encoded by QX48_RS10340.
- proton + Nicotinamide adenine dinucleotide phosphate - reduced + UDP-N-acetyl-3-O-(1-carboxyvinyl)-D-glucosamine → Nicotinamide adenine dinucleotide phosphate + UDP-N-acetylmuramate in the cytosol. UDP-N-acetylenolpyruvoylglucosamine reductase (EC 1.1.1.158), encoded by WP_001016645.1 or QX48_RS22135.
- L-alanine + ATP + UDP-N-acetylmuramate → ADP + proton + hydrogenphosphate + UDP-N-acetylmuramoyl-L-alanine in the cytosol. UDP-N-acetylmuramoyl-L-alanine synthetase (EC 6.3.2.8), encoded by QX48_RS21115 or (WP_000167222.1 or WP_000919210.1).
- ATP + D-Glutamate + UDP-N-acetylmuramoyl-L-alanine → ADP + proton + hydrogenphosphate + UDP-N-acetylmuramoyl-L-alanyl-D-glutamate in the cytosol. UDP-N-acetylmuramoyl-L-alanyl-D-glutamate synthetase (EC 6.3.2.9), encoded by QX48_RS21130.
- ATP + L-lysine + UDP-N-acetylmuramoyl-L-alanyl-D-glutamate ⇌ ADP + proton + hydrogenphosphate + UDP-N-acetylmuramoyl-L-alanyl-alpha-D-glutamyl-L-lysine in the cytosol. UDP-N-acetylmuramoyl-L-alanyl-D-glutamate:L-lysine ligase, encoded by QX48_RS12785 or WP_001528060.1.
- meso-2,6-Diaminoheptanedioate + ATP + UDP-N-acetylmuramoyl-L-alanyl-D-glutamate → ADP + proton + hydrogenphosphate + UDP-N-acetylmuramoyl-L-alanyl-D-gamma-glutamyl-meso-2,6-diaminopimelate in the cytosol. UDP-N-acetylmuramoyl-L-alanyl-D-glutamyl-meso-2,6-diaminopimelate synthetase (EC 6.3.2.13), encoded by QX48_RS21145.
- D-Alanyl-D-alanine + ATP + UDP-N-acetylmuramoyl-L-alanyl-D-gamma-glutamyl-meso-2,6-diaminopimelate → ADP + proton + hydrogenphosphate + UDP-N-acetylmuramoyl-L-alanyl-D-glutamyl-meso-2,6-diaminopimeloyl-D-alanyl-D-alanine in the cytosol. UDP-N-acetylmuramoyl-L-alanyl-D-glutamyl-meso-2,6-diaminopimeloyl-D-alanyl-D-alanine synthetase (EC 6.3.2.15), no gene assigned.
- Undecaprenyl phosphate + UDP-N-acetylmuramoyl-L-alanyl-D-glutamyl-meso-2,6-diaminopimeloyl-D-alanyl-D-alanine → Undecaprenyl-diphospho-N-acetylmuramoyl-L-alanyl-D-glutamyl-meso-2,6-diaminopimeloyl-D-alanyl-D-alanine + UMP in the cytosol. phospho-N-acetylmuramoyl-pentapeptide-transferase (meso-2,6-diaminopimelate) (EC 2.7.8.13), encoded by QX48_RS21135 or WP_000964138.1.
- UDP-N-acetyl-alpha-D-glucosamine(2-) + Undecaprenyl-diphospho-N-acetylmuramoyl-L-alanyl-D-glutamyl-meso-2,6-diaminopimeloyl-D-alanyl-D-alanine → proton + Undecaprenyl-diphospho-N-acetylmuramoyl-(N-acetylglucosamine)-L-ala-D-glu-meso-2,6-diaminopimeloyl-D-ala-D-ala + UDP in the cytosol. UDP-N-acetylglucosamine-N-acetylmuramyl-(pentapeptide)pyrophosphoryl-undecaprenol N-acetylglucosamine transferase (EC 2.4.1.227), encoded by QX48_RS21120 or WP_000016613.1.
- ATP + Ammonium + Undecaprenyl-diphospho-N-acetylmuramoyl-(N-acetylglucosamine)-L-ala-D-glu-meso-2,6-diaminopimeloyl-D-ala-D-ala → ADP + proton + hydrogenphosphate + Undecaprenyl-diphospho-N-acetylmuramoyl-(N-acetylglucosamine)-L-alanyl-D-glutaminyl-meso-2,6-diaminopimeloyl-D-alanyl-D-alanine in the cytosol. glutamine synthetase (uaagmda) (EC 6.3.1.2), encoded by QX48_RS09655.
- Peptidoglycan polymer (n-1 subunits) + proton + Undecaprenyl-diphospho-N-acetylmuramoyl-(N-acetylglucosamine)-L-ala-D-glu-meso-2,6-diaminopimeloyl-D-ala-D-ala → Peptidoglycan polymer (n subunits) + Carbon dioxide + Undecaprenyl diphosphate in the cytosol. Peptidoglycan subunit synthesis, encoded by QX48_RS20780 or QX48_RS06655.
- Water + Undecaprenyl diphosphate → proton + hydrogenphosphate + Undecaprenyl phosphate in the cytosol. undecaprenyl-diphosphatase (EC 3.6.1.27), encoded by QX48_RS13530 or WP_001281933.1 or WP_001528832.1.
- UDP-N-acetyl-alpha-D-glucosamine(2-) + Undecaprenyl phosphate → UMP + Undecaprenyl diphospho N-acetyl-glucosamine in the cytosol. UDP-N-acetylglucosamine:undecaprenylphosphate N-acetylglucosamine -1-phosphate transferase (EC 2.7.8.33), encoded by QX48_RS10340.
- UDP-N-acetylmuramoyl-L-alanyl-gamma-D-glutamyl-L-lysyl-D-alanyl-D-alanine + Undecaprenyl phosphate → Undecaprenyl-diphospho-N-acetylmuramoyl-L-alanyl-gamma-D-glutamyl-L-lysyl-D-alanyl-D-alanine + UMP in the cytosol. phospho-N-acetylmuramoyl-pentapeptide-transferase (gamma-glutamate) (EC 2.7.8.13), encoded by QX48_RS21135 or WP_000964138.1.
- Undecaprenyl-diphospho-N-acetylmuramoyl-L-alanyl-gamma-D-glutamyl-L-lysyl-D-alanyl-D-alanine + UDP-N-acetyl-alpha-D-glucosamine(2-) → proton + Undecaprenyl-diphospho-N-acetylmuramoyl-(N-acetylglucosamine)-L-alanyl-gamma-D-glutamyl-L-lysyl-D-alanyl-D-alanine + UDP in the cytosol. UDP-N-acetylglucosamine-N-acetylmuramyl-(pentapeptide)pyrophosphoryl-undecaprenol N-acetylglucosamine transferase (EC 2.4.1.227), encoded by QX48_RS21120 or WP_000016613.1.
- ATP + Ammonium + Undecaprenyl-diphospho-N-acetylmuramoyl-(N-acetylglucosamine)-L-alanyl-gamma-D-glutamyl-L-lysyl-D-alanyl-D-alanine → ADP + proton + hydrogenphosphate + Undecaprenyl-diphospho-N-acetylmuramoyl-(N-acetylglucosamine)-L-alanyl-D-isoglutaminyl-L-lysyl-D-alanyl-D-alanine in the cytosol. glutamine synthetase (uaaGgla) (EC 6.3.1.2), encoded by QX48_RS09655.
- Farnesyl diphosphate + 8 Isopentenyl diphosphate → 8 Diphosphate + Undecaprenyl diphosphate in the cytosol. Undecaprenyl diphosphate synthase (EC 2.5.1.31), encoded by QX48_RS20655.
- 2-Octaprenyl-6-methoxy-1,4-benzoquinone + S-Adenosyl-L-methionine → 2-Octaprenyl-3-methyl-6-methoxy-1,4-benzoquinone + S-Adenosyl-L-homocysteine + proton in the cytosol. URFGTT (EC 2.1.1.-), encoded by 858315.3.2168_13.peg.

Genes: QX48_RS10340, QX48_RS12785, WP_001528060.1, WP_000964138.1, QX48_RS21135, WP_000769990.1, QX48_RS00790, WP_000372338.1, QX48_RS00795, QX48_RS17175, WP_000423766.1, QX48_RS22180, QX48_RS02465, 858315.3.53_5_4.peg, QX48_RS09655, QX48_RS15280, WP_001272785.1, QX48_RS13540, QX48_RS04160, QX48_RS20780, QX48_RS06655, 858315.3.1439_3.peg, QX48_RS10370, QX48_RS10375, QX48_RS21145, QX48_RS21120, WP_000016613.1, QX48_RS21130, QX48_RS21115, WP_000167222.1, WP_000919210.1, WP_001016645.1, QX48_RS22135, QX48_RS13530, WP_001281933.1, WP_001528832.1, QX48_RS20655, 858315.3.2168_13.peg

Subsystem: Cell wall biosynthesis